Path2Models BMID000000140505: Ether lipid metabolism
Organism: Escherichia coli (strain B / REL606)
4 reactions and 1 gene.
The model assigns no subsystems; reactions are grouped by the KEGG pathway of their KEGG reaction, so a group may be only a fragment of its pathway. Arrows are two-way because the pipeline did not curate directions.

1. Plasmanylcholine 2-acylhydrolase, EC 3.1.1.4
   1-alkyl-sn-glycero-3-phosphocholine + fatty acid anion ⇌ 2-acyl-1-alkyl-sn-glycero-3-phosphocholine + H2O  (intracellular)
   Genes: ECB_03700
   KEGG R07387

2. Acyl-CoA:1-alkyl-sn-glycero-3-phosphocholine O-acyltransferase, EC 2.3.1.23, 2.3.1.63
   1-alkyl-sn-glycero-3-phosphocholine + acyl-CoA ⇌ CoA + 2-acyl-1-alkyl-sn-glycero-3-phosphocholine  (intracellular)
   Genes: ECB_03700
   KEGG R03438

3. Plasmenylethanolamine 2-acylhydrolase, EC 3.1.1.4
   1-(alk-1-enyl)-sn-glycero-3-phosphoethanolamine + fatty acid anion ⇌ 1-(alk-1-enyl)-2-acyl-sn-glycero-3-phosphoethanolamine + H2O  (intracellular)
   Genes: ECB_03700
   KEGG R07379

4. Acyl-CoA:1-alkenylglycerophosphoethanolamine O-acyltransferase, EC 2.3.1.121
   CoA + 1-(alk-1-enyl)-2-acyl-sn-glycero-3-phosphoethanolamine ⇌ acyl-CoA + 1-(alk-1-enyl)-sn-glycero-3-phosphoethanolamine  (intracellular)
   Genes: ECB_03700
   KEGG R04413